One subsystem of lane121s003955_bin.1.s (franciscozorrilla/soil_auxo), a genome-scale metabolic model of an organism or community that the file does not name: 3 reactions and 5 genes.
The model file names no subsystems; reactions are grouped by the subsystem or pathway that their identifiers have in BiGG, VMH, KEGG or MetaCyc, so a group may be only a fragment of its pathway.

reaction | equation | compartment | EC | gene rule | PMID
Alcohol dehydrogenase  glycerol  NADP | D-Glyceraldehyde + H+ + NADPH ⇌ Glycerol + NADP+ | cytosol | 1.1.1.2, 1.1.1.21, 1.1.1.372, 1.1.1.72 | NODE_1_length_615203_cov_120_834644_1 or NODE_1_length_615203_cov_120_834644_351 or NODE_21_length_83868_cov_101_699956_33 | -
Dihydroxyacetone kinase | ATP + Dihydroxyacetone → ADP + Dihydroxyacetone phosphate + H+ | cytosol | 2.7.1.29 | NODE_14_length_114976_cov_131_754010_27 | -
D-Glyceraldehyde dehydrogenase | D-Glyceraldehyde + H2O + NAD+ → (R)-Glycerate + 2 H+ + NADH | cytosol | 1.2.1.3 | NODE_3_length_307176_cov_123_262818_253 | -

Subsystem: Glycerolipid metabolism